One subsystem of AGORA2 Bifidobacterium animalis subsp lactis HN019, a genome-scale metabolic model of Bifidobacterium animalis subsp lactis HN019, version 2.01: 15 reactions and 19 genes.

1. aspartate kinase, irreversible
   L-aspartate + ATP → 4-Phospho-L-aspartate + ADP  (cytosol)
   Genes: 486409.3.1004.peg or 486409.3.1005.peg

2. aspartate-semialdehyde dehydrogenase, EC 1.2.1.11
   L-Aspartate 4-semialdehyde + NADP+ + phosphate ⇌ 4-Phospho-L-aspartate + H+ + NADPH  (cytosol)
   Genes: 486409.3.1006_2.peg
   MetaNetX MNXR832

3. choline dehydrogenase, EC 1.1.1.-, 1.1.1.1
   Choline + NAD+ → betaine aldehyde + H+ + NADH  (cytosol)
   Genes: BIFLAC_RS03055 or BIFLAC_RS04610 or WP_014482678.1
   Rhea 33054; KEGG R08557; MetaNetX MNXR96697

4. glycine cleavage complex, EC 2.1.2.10
   S-Aminomethyldihydrolipoylprotein + 5,6,7,8-Tetrahydrofolate → Dihydrolipolprotein + 5,10-Methylenetetrahydrofolate + Ammonium  (cytosol)
   Genes: BIFLAC_RS04110 and unknown gene
   MetaNetX MNXR82977

5. glycine-cleavage complex, EC 1.8.1.4
   Dihydrolipolprotein + NAD+ → H+ + Lipoylprotein + NADH  (cytosol)
   Genes: (WP_004218108.1 or BIFLAC_RS02125) or (unknown gene and BIFLAC_RS04110) or unknown genes and BIFLAC_RS04110)
   MetaNetX MNXR2572

6. homoserine dehydrogenase (NADH), EC 1.1.1.3
   L-homoserine + NAD+ ⇌ L-Aspartate 4-semialdehyde + H+ + NADH  (cytosol)
   Genes: 486409.3.1474.peg
   MetaNetX MNXR3044

7. homoserine dehydrogenase (NADPH), EC 1.1.1.3
   L-homoserine + NADP+ ⇌ L-Aspartate 4-semialdehyde + H+ + NADPH  (cytosol)
   Genes: 486409.3.1474.peg
   MetaNetX MNXR3045

8. homoserine kinase, EC 2.7.1.39
   ATP + L-homoserine → ADP + H+ + O-phosphonato-L-homoserine(2-)  (cytosol)
   Genes: 486409.3.1475_6.peg
   Rhea 13988; KEGG R01771; MetaNetX MNXR100737

9. Threonine Synthase, EC 4.2.3.1
   H2O + O-phosphonato-L-homoserine(2-) → phosphate + L-threonine  (cytosol)
   Genes: 486409.3.378.peg
   KEGG R01466; MetaNetX MNXR104846

10. Threonine aldolase
   L-threonine → Acetaldehyde + Glycine  (cytosol)
   Genes: 486409.3.1256.peg

11. L-Threonine Deaminase, EC 4.3.1.19
   L-threonine → 2-Oxobutanoate + Ammonium  (cytosol)
   Genes: 486409.3.1305_2.peg
   KEGG R00996; MetaNetX MNXR104714

12. Phosphoserine Transaminase, EC 2.6.1.52
   3-phosphonatooxypyruvate(3-) + L-glutamate → 2-Oxoglutarate + O-Phospho-L-serine  (cytosol)
   Genes: 486409.3.679_2.peg
   Rhea 14332; KEGG R04173; MetaNetX MNXR103225

13. Phosphoserine Phosphatase (L-Serine), EC 3.1.3.3
   H2O + O-Phospho-L-serine → phosphate + L-serine  (cytosol)
   Genes: 486409.3.1277_4.peg
   Rhea 21211; KEGG R00582; MetaNetX MNXR103260

14. L-Serine hydro-lyase (adding homocysteine)
   Hydrogen sulfide + L-serine → L-cysteine + H2O  (cytosol)
   Genes: BIFLAC_RS06010 or WP_004218807.1
   MetaNetX MNXR35532

15. serine-pyruvate aminotransferase, EC 2.6.1.51
   Pyruvate + L-serine ⇌ L-alanine + 3-hydroxypyruvate  (cytosol)
   Genes: unknown gene and WP_012619622.1
   KEGG R00585; MetaNetX MNXR104504

Genes: 486409.3.1006_2.peg, 486409.3.1004.peg, 486409.3.1005.peg, BIFLAC_RS03055, BIFLAC_RS04610, WP_014482678.1, BIFLAC_RS06010, WP_004218807.1, BIFLAC_RS04110, WP_004218108.1, BIFLAC_RS02125, 486409.3.1474.peg, 486409.3.1475_6.peg, 486409.3.679_2.peg, 486409.3.1277_4.peg, WP_012619622.1, 486409.3.1256.peg, 486409.3.1305_2.peg, 486409.3.378.peg

Subsystem: Glycine, serine, alanine, and threonine metabolism